A KEGG organism pathway
Organism: Flavobacterium sp. CFS9 (Prokaryotes > Bacteria > Bacteroidota > Flavobacterium)
The steps and any description are KEGG's general ones. This genome's genes are matched to them by orthology.
Only part of this genome's gene assignments is listed here.

Genes
  rpoB (CFS9_25820): DNA-directed RNA polymerase subunit beta [K03043; EC 2.7.7.6]
  rpoC (CFS9_25830): DNA-directed RNA polymerase subunit beta' [K03046; EC 2.7.7.6]

Name of this pathway: RNA polymerase - Flavobacterium sp. CFS9
KEGG pathway flq03020
Class: Genetic Information Processing > Transcription
